UDP-N-acetyl-D-glucosamine biosynthesis I in Brevibacterium linens
Subsystem of Brevibacterium_linens_Metacyc (JunGeng/Microbiota-D3), a genome-scale metabolic model of Brevibacterium linens. It holds 4 reactions and 3 genes.

reaction | equation | compartment | EC | gene rule | PMID
L-GLN-FRUCT-6-P-AMINOTRANS-RXN: glutamine:fructose-6-phosphate amidotransferase;D-glucosamine-6-phosphate synthase;glutaminemdashfructose-6-phosphate transaminase;glucosamine:fructose-6-phosphate aminotransferase;L-glutaminemdashD-fructose-6-phosphate aminotransferase;glucosamine-fructose-6-phosphate aminotransferase | beta-D-fructofuranose 6-phosphate + L-glutamine <-> D-Glucosamine phosphate + L-glutamate | system | 2.6.1.16 | WP_062862115.1 | -
5.4.2.10-RXN: phosphoglucosamine mutase | D-Glucosamine phosphate <-> alpha-D-glucosamine 1-phosphate | system | 5.4.2.10 | WP_062862119.1 | -
2.3.1.157-RXN: glucosamine-1-phosphate N-acetyltransferase;glucosamine-1-phosphate acetyltransferase | acetyl-CoA + alpha-D-glucosamine 1-phosphate -> coenzyme A + N-acetyl-alpha-D-glucosamine 1-phosphate + H+ | system | 2.3.1.157 | WP_062861330.1 | -
NAG1P-URIDYLTRANS-RXN: UDP-N-acetylglucosamine pyrophosphorylase;N-acetylglucosamine-1-phosphate uridylyltransferase;N-acetylglucosamine-1-phosphate uridyltransferase;UDP-N-acetylglucosamine diphosphorylase | N-acetyl-alpha-D-glucosamine 1-phosphate + H+ + UTP -> diphosphate + UDP-N-acetyl-alpha-D-glucosamine | system | 2.7.7.23 | WP_062861330.1 | -

Genes: WP_062862115.1, WP_062862119.1, WP_062861330.1